Path2Models BMID000000141454: Nicotinate and nicotinamide metabolism
Organism: Kitasatospora setae (strain ATCC 33774 / DSM 43861 / JCM 3304 / KCC A-0304 / NBRC 14216 / KM-6054)
28 reactions and 28 genes.
The model assigns no subsystems; reactions are grouped by the KEGG pathway of their KEGG reaction, so a group may be only a fragment of its pathway. Arrows are two-way because the pipeline did not curate directions.

reaction | equation | compartment | EC | gene rule | PMID
L-aspartate:oxygen oxidoreductase | H(+) + hydrogen peroxide + Iminoaspartate <-> dioxygen + L-aspartate(1-) | intracellular | 1.4.3.16 | KSE_34010 or MetaCyc_GJFD_3400_MONOMER | -
L-aspartate:NADP+ oxidoreductase (deaminating) | H(+) + H(+) + Iminoaspartate + NADPH <-> L-aspartate(1-) + NADP(+) | intracellular | 1.4.1.21 | KSE_34010 | -
L-aspartate:NAD+ oxidoreductase (deaminating) | H(+) + H(+) + NADH(2-) + Iminoaspartate <-> L-aspartate(1-) + NAD(+) | intracellular | 1.4.1.21 | KSE_34010 | -
Deamido-NAD+:L-glutamine amido-ligase (AMP-forming) | H2O + ATP + deamido-NAD(2-) + L-glutamine zwitterion <-> H(+) + diphosphate(3-) + AMP + NAD(+) + L-glutamate | intracellular | 6.3.1.5, 6.3.5.1 | KSE_23460 or MetaCyc_GJFD_2329_MONOMER | -
NAD+ phosphohydrolase | H2O + NAD(+) <-> 2 H(+) + AMP + beta-nicotinamide D-ribonucleotide | intracellular | 3.6.1.22, 3.6.1.9, 6.5.1.2 | KSE_48930 | -
ATP:nicotinamide-nucleotide adenylyltransferase | H(+) + ATP + beta-nicotinamide D-ribonucleotide <-> diphosphate(3-) + NAD(+) | intracellular | 2.7.7.1, 2.7.7.18 | KSE_25950 | -
ATP:NAD+ 2'-phosphotransferase | H(+) + NADP(+) + ADP <-> ATP + NAD(+) | intracellular | 2.7.1.23 | KSE_57370 or KSE_59690 or KSE_59700 or MetaCyc_GJFD_5752_MONOMER | -
NADPH:NAD+ oxidoreductase | NADPH + NAD(+) <-> NADH(2-) + NADP(+) | intracellular | 1.6.1.1, 1.6.1.2 | KSE_59690 or KSE_59700 or KSE_57370 or MetaCyc_GJFD_5982_MONOMER or MetaCyc_GJFD_5983_MONOMER | -
6-hydroxy-3-succinoylpyridine hydrolase | 2 H(+) + 2 NADH(2-) + dioxygen + 4-(6-hydroxypyridin-3-yl)-4-oxobutanoate <-> 4-oxobutanoate + H2O + 2 NAD(+) + pyridine-2,5-diol | intracellular | 1.14.13.163, 3.7.1.- | - | -
2,5-dihydroxypyridine:oxygen 5,6-oxidoreductase | H(+) + N-formylmaleamate <-> dioxygen + pyridine-2,5-diol | intracellular | 1.13.11.9 | - | -
deamido-NAD+:ammonia ligase (AMP-forming) | H(+) + diphosphate(3-) + AMP + NAD(+) <-> NH4(+) + ATP + deamido-NAD(2-) | intracellular | 6.3.1.5, 6.3.5.1 | KSE_23460 or MetaCyc_GJFD_2329_MONOMER | -
Deamino-NAD+ nucleotidohydrolase | H2O + deamido-NAD(2-) <-> 2 H(+) + AMP + nicotinate beta-D-ribonucleotide | intracellular | 3.6.1.22, 3.6.1.9 | KSE_48930 | -
Nicotinate-nucleotide:pyrophosphate phosphoribosyltransferase (carboxylating) | 2 H(+) + 5-phosphoribosyl diphosphate + quinolinate(2-) <-> diphosphate(3-) + CO(2) + nicotinate beta-D-ribonucleotide | intracellular | 2.4.2.19 | KSE_34020 or MetaCyc_GJFD_3401_MONOMER | -
Nicotinate D-ribonucleotide phosphohydrolase | nicotinate beta-D-ribonucleotide + H2O <-> beta-D-ribosylnicotinate + phosphate | intracellular | 3.1.3.5 | KSE_43570 or KSE_74800 | -
Nicotinate D-ribonucleoside:orthophosphate ribosyltransferase | H(+) + nicotinate + alpha-D-ribose 1-phosphate(2-) <-> beta-D-ribosylnicotinate + phosphate | intracellular | 2.4.2.1 | KSE_29910 | -
ATP:nicotinamide-nucleotide adenylyltransferase | H(+) + nicotinate beta-D-ribonucleotide + ATP <-> diphosphate(3-) + deamido-NAD(2-) | intracellular | 2.7.7.1, 2.7.7.18 | KSE_25950 or MetaCyc_GJFD_2580_MONOMER | -
Nicotinate D-ribonucleotide:diphosphate phosphoribosyltransferase | H(+) + nicotinate + 5-phosphoribosyl diphosphate <-> diphosphate(3-) + nicotinate beta-D-ribonucleotide | intracellular | 2.4.2.11 | KSE_28320 or MetaCyc_GJFD_2825_MONOMER | -
Nicotinamide-D-ribonucleotide amidohydrolase | H2O + beta-nicotinamide D-ribonucleotide <-> NH4(+) + nicotinate beta-D-ribonucleotide | intracellular | 3.5.1.42 | - | -
Nicotinamide amidohydrolase | H2O + nicotinamide <-> NH4(+) + nicotinate | intracellular | 3.5.1.19 | KSE_28330 or MetaCyc_GJFD_1056_MONOMER or MetaCyc_GJFD_2826_MONOMER or MetaCyc_GJFD_4167_MONOMER | -
maleamate amidohydrolase | H2O + maleamate <-> maleate(2-) + NH4(+) | intracellular | 3.5.1.107 | - | -
Maleate cis-trans-isomerase | fumarate(2-) <-> maleate(2-) | intracellular | 5.2.1.1 | - | -
NAD nucleosidase, mitochondrial | H2O + NAD(+) <-> H(+) + nicotinamide + ADP-D-ribose | intracellular | 3.2.2.5, 3.2.2.6, 3.5.1.- | - | -
N-Ribosylnicotinamide:orthophosphate ribosyltransferase | H(+) + nicotinamide + alpha-D-ribose 1-phosphate(2-) <-> beta-nicotinamide D-riboside + phosphate | intracellular | 2.4.2.1 | KSE_29910 | -
Nicotinamide ribonucleotide phosphohydrolase | H2O + beta-nicotinamide D-ribonucleotide <-> beta-nicotinamide D-riboside + phosphate | intracellular | 3.1.3.5 | KSE_43570 or KSE_74800 or MetaCyc_GJFD_4356_MONOMER or MetaCyc_GJFD_7482_MONOMER | -
Nicotinamide D-ribonucleotide phosphoribohydrolase | H2O + beta-nicotinamide D-ribonucleotide <-> H(+) + nicotinamide + D-ribose 5-phosphate | intracellular | 3.2.2.14 | - | -
NADP+ 2'-phosphohydrolase | H2O + NADP(+) <-> NAD(+) + phosphate | intracellular | 3.1.3.- | - | -
glycerone phosphate:iminosuccinate alkyltransferase (cyclizing) | Iminoaspartate + glycerone phosphate <-> 2 H2O + quinolinate(2-) + phosphate | intracellular | 2.5.1.72 | KSE_22060 or MetaCyc_GJFD_2192_MONOMER | -
N-formylmaleamic acid amidohydrolase | H2O + N-formylmaleamate <-> H(+) + formate + maleamate | intracellular | 3.5.1.106 | - | -

Genes: KSE_48930, KSE_34010, MetaCyc_GJFD_3400_MONOMER, KSE_22060, MetaCyc_GJFD_2192_MONOMER, KSE_34020, MetaCyc_GJFD_3401_MONOMER, KSE_43570, KSE_74800, KSE_29910, KSE_25950, MetaCyc_GJFD_2580_MONOMER, KSE_23460, MetaCyc_GJFD_2329_MONOMER, KSE_28320, MetaCyc_GJFD_2825_MONOMER, KSE_28330, MetaCyc_GJFD_1056_MONOMER, MetaCyc_GJFD_2826_MONOMER, MetaCyc_GJFD_4167_MONOMER, MetaCyc_GJFD_4356_MONOMER, MetaCyc_GJFD_7482_MONOMER, KSE_57370, KSE_59690, KSE_59700, MetaCyc_GJFD_5752_MONOMER, MetaCyc_GJFD_5982_MONOMER, MetaCyc_GJFD_5983_MONOMER